# Cardiolipin Biosynthesis CL(11:0/i-13:0/16:0/i-22:0) (SMP0261602)

Organism: Mus musculus
Category: Metabolite Pathway / Metabolic

## Reactions among these elements
1. Dihydroxyacetone phosphate + NADH => Glycerol 3-phosphate + NAD; catalysed by Glycerol-3-phosphate dehydrogenase [NAD(+)], cytoplasmic (Gpd1)

## Proteins
Glycerol-3-phosphate dehydrogenase [NAD(+)], cytoplasmic (Gpd1, P13707); Glycerol-3-phosphate dehydrogenase [NAD(+)], cytoplasmic (Gpd1, Q5DTS5); 1-Acyl-sn-glycerol-3-phosphate acyltransferase epsilon (Agpat5, Q9D1E8); 1-acyl-sn-glycerol-3-phosphate acyltransferase epsilon (Agpat5, Q8CGN6); Phosphatidate cytidylyltransferase 2 (Cds2, Q99L43); Phosphatidate cytidylyltransferase 2 (Cds2, Q6NSU1); CDP-diacylglycerol--glycerol-3-phosphate 3-phosphatidyltransferase, mitochondrial (Pgs1, Q8BHF7); CDP-diacylglycerol--glycerol-3-phosphate 3-phosphatidyltransferase, mitochondrial (Pgs1, Q8R4R7); Phosphatidylglycerophosphatase and protein-tyrosine phosphatase 1 (Ptpmt1, Q66GT5); Phosphatidylglycerophosphatase and protein-tyrosine phosphatase 1 (Ptpmt1, Q9D622); Glycerol-3-phosphate acyltransferase; Cardiolipin synthase

## Genes in the diagram
Gpam, Crls1

## Metabolites
Coenzyme A; Cytidine monophosphate; Cytidine triphosphate; Dihydroxyacetone phosphate; Glycerol 3-phosphate; Hydrogen Ion; Isotridecanoyl-CoA; NAD; NADH; PG(16:0/16:0); Phosphate; Pyrophosphate; Undecanoyl-CoA; Water

## Description
Cardiolipin (CL) is an important component of the inner mitochondrial membrane where it constitutes about 20% of the total lipid composition. It is essential for the optimal function of numerous enzymes that are involved in mitochondrial energy metabolism (Wikipedia). Cardiolipin biosynthesis occurs mainly in the mitochondria, but there also exists an alternative synthesis route for CDP-diacylglycerol that takes place in the endoplasmic reticulum. This second route may supplement this pathway. All membrane-localized enzymes are coloured dark green in the image. First, dihydroxyacetone phosphate (or glycerone phosphate) from glycolysis is used by the cytosolic enzyme glycerol-3-phosphate dehydrogenase [NAD(+)] to synthesize sn-glycerol 3-phosphate. Second, the mitochondrial outer membrane enzyme glycerol-3-phosphate acyltransferase esterifies an acyl-group to the sn-1 position of sn-glycerol 3-phosphate to form 1-acyl-sn-glycerol 3-phosphate (lysophosphatidic acid or LPA). Third, the enzyme 1-acyl-sn-glycerol-3-phosphate acyltransferase converts LPA into phosphatidic acid (PA or 1,2-diacyl-sn-glycerol 3-phosphate) by esterifying an acyl-group to the sn-2 position of the glycerol backbone. PA is then transferred to the inner mitochondrial membrane to continue cardiolipin synthesis. Fourth, magnesium-dependent phosphatidate cytidylyltransferase catalyzes the conversion of PA into CDP-diacylglycerol. Fifth, CDP-diacylglycerol--glycerol-3-phosphate 3-phosphatidyltransferase synthesizes phosphatidylglycerophosphate (PGP). Sixth, phosphatidylglycerophosphatase and protein-tyrosine phosphatase dephosphorylates PGP to form phosphatidylglycerol (PG). Last, cardiolipin synthase catalyzes the synthesis of cardiolipin by transferring a phosphatidyl group from a second CDP-diacylglycerol to PG. It requires a divalent metal cation cofactor.

## References
PMID 3027100, PMID 3755721, PMID 3015943, PMID 1721057, PMID 16682971, PMID 16141072